Heme and Siroheme Biosynthesis in Leptospira interrogans serovar Lai str. 56601
Subsystem of Leptospira interrogans serovar Lai str. 56601 SEED model (ModelSEED/ProjectNotebooks), a genome-scale metabolic model of Leptospira interrogans serovar Lai str. 56601. It holds 13 reactions and 11 genes.

- 2 5-Aminolevulinate -> 2 H2O + H+ + Porphobilinogen in the cytosol. 5-Aminolevulinate hydro-lyase(adding 5-aminolevulinate and (EC 4.2.1.24), encoded by peg.4372.
- H2O + 4 Porphobilinogen -> 4 NH3 + Hydroxymethylbilane in the cytosol. Porphobilinogen ammonia-lyase (polymerizing) (EC 2.5.1.61), encoded by peg.4371.
- Hydroxymethylbilane <-> H2O + UroporphyrinogenIII in the cytosol. Hydroxymethylbilane hydro-lyase(cyclizing) (EC 4.2.1.75), encoded by peg.4371.
- 4 H+ + UroporphyrinogenIII <-> 4 CO2 + CoproporphyrinogenIII in the cytosol. Uroporphyrinogen-III carboxy-lyase (EC 4.1.1.37), encoded by peg.4376.
- 2 S-Adenosyl-L-methionine + CoproporphyrinogenIII <-> 2 CO2 + 2 L-Methionine + ProtoporphyrinogenIX + 2 5'-Deoxyadenosine in the cytosol. coproporphyrinogen-III:S-adenosyl-L-methionine (EC 1.3.99.22), encoded by peg.4377.
- 3 O2 + 2 ProtoporphyrinogenIX <-> 6 H2O + 2 Protoporphyrin in the cytosol. Protoporphyrinogen-IX:oxygen oxidoreductase (EC 1.3.3.4), encoded by peg.4380.
- Protoporphyrin + Fe2+ <-> Heme + 2 H+ in the cytosol. Protoporphyrin ferro-lyase (EC 4.99.1.1), encoded by (peg.4383) or (peg.4384).
- 2 S-Adenosyl-L-methionine + UroporphyrinogenIII <-> 2 S-Adenosyl-homocysteine + 2 H+ + Precorrin 2 in the cytosol. S-Adenosyl-L-methionine:uroporphyrin-III C-methyltransferase (EC 2.1.1.107), encoded by peg.4217.
- NAD + Precorrin 2 <-> NADH + H+ + Sirohydrochlorin in the cytosol. S-Adenosyl-L-methionine:uroporphyrin-III C-methyltransferase (EC 1.3.1.76), encoded by peg.4216 and peg.4217.
- 2 H+ + Siroheme <-> Sirohydrochlorin + Fe2+ in the cytosol. S-Adenosyl-L-methionine:uroporphyrin-III C-methyltransferase (EC 4.99.1.4), encoded by peg.4216.
- 4 H+ + UroporphyrinogenI <-> 4 CO2 + CoproporphyrinogenI in the cytosol. Uroporphyrinogen I carboxy-lyase (EC 4.1.1.37), encoded by peg.4376.
- NADPH + H+ + L-Glutamyl-tRNA-Glu <-> NADP + L-Glutamate1-semialdehyde + tRNA-Glu in the cytosol. L-glutamate-semialdehyde: NADP+ (EC 1.2.1.70), encoded by peg.4370.
- 5-Aminolevulinate <-> L-Glutamate1-semialdehyde in the cytosol. (S)-4-Amino-5-oxopentanoate 4,5-aminomutase (EC 5.4.3.8), encoded by peg.4373.

Genes: peg.4372, peg.4216, peg.4371, peg.4376, peg.4370, peg.4217, peg.4383, peg.4384, peg.4380, peg.4377, peg.4373